784.27 (emmamglass/PATHGENN): Metabolism of xenobiotics by cytochrome P450
Organism: Orientia tsutsugamushi
20 reactions and 2 genes.
The model file names no subsystems; reactions are grouped by the subsystem or pathway that their identifiers have in BiGG, VMH, KEGG or MetaCyc, so a group may be only a fragment of its pathway.
Identifiers like ots:OTBS_1589 are KEGG genes, often of other species, which seem to stand in for this genome's matching genes.

1. glutathione-S-transferase, EC 2.5.1.18
   GSH + 2,3-Epoxyaflatoxin B1 <-> Aflatoxin B1exo-8,9-epoxide-GSH  (cytosol)
   Genes: ots:OTBS_1589

2. 1,1-Dichloroethylene-Epoxide:Glutathione S-(Chloroepoxyethyl)Transferase [2-(S-Glutathionyl)Acetyl-Chloride-Forming], EC 2.5.1.18
   2,2-Dichlorooxirane + GSH <-> 2-(S-Glutathionyl)acetyl chloride + Cl- + H+  (cytosol)
   Genes: ots:OTBS_1589

3. Trichloroethene:Glutathione S-(1,2-Dichlorovinyl)Transferase, EC 2.5.1.18
   TCE + GSH <-> DCVG + H+ + Cl-  (cytosol)
   Genes: ots:OTBS_1589

4. 2-(S-Glutathionyl)Acetyl-Chloride:Glutathione 2-(S-Glutathionyl)Acetyltransferase, EC 2.5.1.18
   GSH + 2-(S-Glutathionyl)acetyl chloride <-> 2-(S-Glutathionyl)acetyl glutathione + H+ + Cl-  (cytosol)
   Genes: ots:OTBS_1589

5. Chloroacetyl-Chloride:Glutathione S-Chloroacetyltransferase, EC 2.5.1.18
   Chloroacetyl chloride + GSH <-> S-(2-Chloroacetyl)glutathione + H+ + Cl-  (cytosol)
   Genes: ots:OTBS_1589

6. 1-Nitro-5-Hydroxy-6-Glutathionyl-5,6-Dihydronaphthalene Glutathione-Lyase (Epoxide-Forming), EC 2.5.1.18
   1-Nitronaphthalene-5,6-oxide + GSH <-> 1-Nitro-5-hydroxy-6-glutathionyl-5,6-dihydronaphthalene  (cytosol)
   Genes: ots:OTBS_1589

7. 1-Nitro-7-Hydroxy-8-Glutathionyl-7,8-Dihydronaphthalene Glutathione-Lyase (Epoxide-Forming), EC 2.5.1.18
   1-Nitronaphthalene-7,8-oxide + GSH <-> 1-Nitro-7-hydroxy-8-glutathionyl-7,8-dihydronaphthalene  (cytosol)
   Genes: ots:OTBS_1589

8. 2,3-Dihydro-2-S-Glutathionyl-3-Hydroxy Bromobenzene Glutathione-Lyase (Epoxide-Forming), EC 2.5.1.18
   Bromobenzene-2,3-oxide + GSH <-> 2,3-Dihydro-2-S-glutathionyl-3-hydroxy bromobenzene  (cytosol)
   Genes: ots:OTBS_1589

9. 7,8-dihydro-7-hydroxy-8-S-glutathionyl-benzo[a]pyrene hydrolase, EC 2.5.1.18
   Benzo[a]pyrene-cis-7,8-dihydrodiol + GSH <-> 7,8-Dihydro-7-hydroxy-8-S-glutathionyl-benzo[a]pyrene + H2O  (cytosol)
   Genes: ots:OTBS_1589

10. (1S)-Hydroxy-(2S)-Glutathionyl-1,2-Dihydronaphthalene Glutathione-Lyase (Epoxide-Forming), EC 2.5.1.18
   (1S,2R)-Naphthalene epoxide + GSH <-> (1S)-Hydroxy-(2S)-glutathionyl-1,2-dihydronaphthalene  (cytosol)
   Genes: ots:OTBS_1589

11. S-(2,2-Dichloro-1-Hydroxy)Ethyl-Glutathione 2,2-Dichloroacetaldehyde-Lyase (Glutathione-Forming), EC 2.5.1.18
   2,2-Dichloroacetaldehyde + GSH <-> S-(2,2-Dichloro-1-hydroxy)ethyl glutathione  (cytosol)
   Genes: ots:OTBS_1589

12. 4,5-Dihydro-4-Hydroxy-5-S-Glutathionyl-Benzo[A]Pyrene Glutathione-Lyase (Epoxide-Forming), EC 2.5.1.18
   Benzo[a]pyrene-4,5-oxide + GSH <-> 4,5-Dihydro-4-hydroxy-5-S-glutathionyl-benzo[a]pyrene  (cytosol)
   Genes: ots:OTBS_1589

13. 2-Bromoacetaldehyde:Glutathione S-(Formylmethyl)Transferase, EC 2.5.1.18
   2-Bromoacetaldehyde + GSH <-> HBr + S-(Formylmethyl)glutathione + H+  (cytosol)
   Genes: ots:OTBS_1589

14. 1,2-Dibromoethane:Glutathione Ethylenetransferase, EC 2.5.1.18
   1,2-Dibromoethane + GSH <-> Glutathione episulfonium ion + H+ + 2 HBr  (cytosol)
   Genes: ots:OTBS_1589

15. (1R)-Glutathionyl-(2R)-Hydroxy-1,2-Dihydronaphthalene Glutathione-Lyase (Epoxide-Forming), EC 2.5.1.18
   GSH + (1S,2R)-Naphthalene epoxide <-> (1R)-Glutathionyl-(2R)-hydroxy-1,2-dihydronaphthalene  (cytosol)
   Genes: ots:OTBS_1589

16. 3,4-Dihydro-3-Hydroxy-4-S-Glutathionyl Bromobenzene Glutathione-Lyase (Epoxide-Forming), EC 2.5.1.18
   Bromobenzene-3,4-oxide + GSH <-> 3,4-Dihydro-3-hydroxy-4-S-glutathionyl bromobenzene  (cytosol)
   Genes: ots:OTBS_1589

17. 1-Nitro-5-Glutathionyl-6-Hydroxy-5,6-Dihydronaphthalene Glutathione-Lyase (Epoxide-Forming), EC 2.5.1.18
   GSH + 1-Nitronaphthalene-5,6-oxide <-> 1-Nitro-5-glutathionyl-6-hydroxy-5,6-dihydronaphthalene  (cytosol)
   Genes: ots:OTBS_1589

18. (1R)-Hydroxy-(2R)-Glutathionyl-1,2-Dihydronaphthalene Glutathione-Lyase (Epoxide-Forming), EC 2.5.1.18
   (1R,2S)-Naphthalene epoxide + GSH <-> (1R)-Hydroxy-(2R)-glutathionyl-1,2-dihydronaphthalene  (cytosol)
   Genes: ots:OTBS_1589

19. 1-Nitro-7-Glutathionyl-8-Hydroxy-7,8-Dihydronaphthalene Glutathione-Lyase (Epoxide-Forming), EC 2.5.1.18
   GSH + 1-Nitronaphthalene-7,8-oxide <-> 1-Nitro-7-glutathionyl-8-hydroxy-7,8-dihydronaphthalene  (cytosol)
   Genes: ots:OTBS_1589

20. Trichloroethanol:NAD+ oxidoreductase, EC 1.1.1.1
   Chloral hydrate + NADH + H+ <-> Trichloroethanol + H2O + NAD  (cytosol)
   Genes: rpc:RPC_2107